SRR9275404.asm1 (Gibbons-Lab/2021_microbiome_course_data): Transport, Inner Membrane (part 2 of 2)
Organism: an organism or community that the file does not name
216 reactions and 72 genes.
The model file names no subsystems; reactions are grouped by the subsystem or pathway that their identifiers have in BiGG, VMH, KEGG or MetaCyc, so a group may be only a fragment of its pathway.

- ATP [cytosol] + H2O [cytosol] + Ornithine [periplasm] -> ADP [cytosol] + H+ [cytosol] + Ornithine [cytosol] + Phosphate [cytosol]. Ornithine transport via ABC system (periplasm) (EC 3.6.3.21), encoded by k141_128_26 or k141_40_75.
- Formate [cytosol] + Oxalate [periplasm] <-> Formate [periplasm] + Oxalate [cytosol]. Oxalate:Formate antiporter (periplasm), no gene assigned.
- ATP [cytosol] + H2O [cytosol] + 1,2-didodecanoyl-sn-glycerol 3-phosphate [cytosol] -> ADP [cytosol] + H+ [cytosol] + 1,2-didodecanoyl-sn-glycerol 3-phosphate [periplasm] + Phosphate [cytosol]. Phosphatidate transport via ABC system (n-C12:0, periplasm), encoded by k141_19_106.
- ATP [cytosol] + H2O [cytosol] + 1,2-ditetradecanoyl-sn-glycerol 3-phosphate [cytosol] -> ADP [cytosol] + H+ [cytosol] + 1,2-ditetradecanoyl-sn-glycerol 3-phosphate [periplasm] + Phosphate [cytosol]. Phosphatidate transport via ABC system (n-C14:0, periplasm), encoded by k141_19_106.
- ATP [cytosol] + H2O [cytosol] + 1,2-ditetradec-7-enoyl-sn-glycerol 3-phosphate [cytosol] -> ADP [cytosol] + H+ [cytosol] + 1,2-ditetradec-7-enoyl-sn-glycerol 3-phosphate [periplasm] + Phosphate [cytosol]. Phosphatidate transport via ABC system (n-C14:1, periplasm), encoded by k141_19_106.
- ATP [cytosol] + H2O [cytosol] + 1,2-dihexadecanoyl-sn-glycerol 3-phosphate [cytosol] -> ADP [cytosol] + H+ [cytosol] + 1,2-dihexadecanoyl-sn-glycerol 3-phosphate [periplasm] + Phosphate [cytosol]. Phosphatidate transport via ABC system (n-C16:0, periplasm), encoded by k141_19_106.
- ATP [cytosol] + H2O [cytosol] + 1,2-dihexadec-9-enoyl-sn-glycerol 3-phosphate [cytosol] -> ADP [cytosol] + H+ [cytosol] + 1,2-dihexadec-9-enoyl-sn-glycerol 3-phosphate [periplasm] + Phosphate [cytosol]. Phosphatidate transport via ABC system (n-C16:1, periplasm), encoded by k141_19_106.
- ATP [cytosol] + H2O [cytosol] + 1,2-dioctadecanoyl-sn-glycerol 3-phosphate [cytosol] -> ADP [cytosol] + H+ [cytosol] + 1,2-dioctadecanoyl-sn-glycerol 3-phosphate [periplasm] + Phosphate [cytosol]. Phosphatidate transport via ABC system (n-C18:0, periplasm), encoded by k141_19_106.
- ATP [cytosol] + H2O [cytosol] + 1,2-dioctadec-11-enoyl-sn-glycerol 3-phosphate [cytosol] -> ADP [cytosol] + H+ [cytosol] + 1,2-dioctadec-11-enoyl-sn-glycerol 3-phosphate [periplasm] + Phosphate [cytosol]. Phosphatidate transport via ABC system (n-C18:1, periplasm), encoded by k141_19_106.
- ATP [cytosol] + H2O [cytosol] + Phosphatidylethanolamine (didodecanoyl, n-C12:0) [cytosol] -> ADP [cytosol] + H+ [cytosol] + Phosphatidylethanolamine (didodecanoyl, n-C12:0) [periplasm] + Phosphate [cytosol]. Phosphatidylethanolamine transport via ABC system (n-C12:0, periplasm), encoded by k141_19_106.
- ATP [cytosol] + H2O [cytosol] + Phosphatidylethanolamine (ditetradecanoyl, n-C14:0) [cytosol] -> ADP [cytosol] + H+ [cytosol] + Phosphatidylethanolamine (ditetradecanoyl, n-C14:0) [periplasm] + Phosphate [cytosol]. Phosphatidylethanolamine transport via ABC system (n-C14:0, periplasm), encoded by k141_19_106.
- ATP [cytosol] + H2O [cytosol] + Phosphatidylethanolamine (ditetradec-7-enoyl, n-C14:1) [cytosol] -> ADP [cytosol] + H+ [cytosol] + Phosphatidylethanolamine (ditetradec-7-enoyl, n-C14:1) [periplasm] + Phosphate [cytosol]. Phosphatidylethanolamine transport via ABC system (n-C14:1, periplasm), encoded by k141_19_106.
- ATP [cytosol] + H2O [cytosol] + Phosphatidylethanolamine (dihexadec-9enoyl, n-C16:1) [cytosol] -> ADP [cytosol] + H+ [cytosol] + Phosphatidylethanolamine (dihexadec-9enoyl, n-C16:1) [periplasm] + Phosphate [cytosol]. Phosphatidylethanolamine transport via ABC system (n-C16:1, periplasm), encoded by k141_19_106.
- ATP [cytosol] + H2O [cytosol] + Phosphatidylethanolamine (dioctadec-11-enoyl, n-C18:1) [cytosol] -> ADP [cytosol] + H+ [cytosol] + Phosphatidylethanolamine (dioctadec-11-enoyl, n-C18:1) [periplasm] + Phosphate [cytosol]. Phosphatidylethanolamine transport via ABC system (n-C18:1, periplasm), encoded by k141_19_106.
- ATP [cytosol] + H2O [cytosol] + Phosphatidylglycerol (didodecanoyl, n-C12:0) [cytosol] -> ADP [cytosol] + H+ [cytosol] + Phosphatidylglycerol (didodecanoyl, n-C12:0) [periplasm] + Phosphate [cytosol]. Phosphatidylglycerol transport via ABC system (n-C12:0, periplasm), encoded by k141_19_106.
- ATP [cytosol] + H2O [cytosol] + Phosphatidylglycerol (ditetradecanoyl, n-C14:0) [cytosol] -> ADP [cytosol] + H+ [cytosol] + Phosphatidylglycerol (ditetradecanoyl, n-C14:0) [periplasm] + Phosphate [cytosol]. Phosphatidylglycerol transport via ABC system (n-C14:0, periplasm), encoded by k141_19_106.
- ATP [cytosol] + H2O [cytosol] + Phosphatidylglycerol (ditetradec-7-enoyl, n-C14:1) [cytosol] -> ADP [cytosol] + H+ [cytosol] + Phosphatidylglycerol (ditetradec-7-enoyl, n-C14:1) [periplasm] + Phosphate [cytosol]. Phosphatidylglycerol transport via ABC system (n-C14:1, periplasm), encoded by k141_19_106.
- ATP [cytosol] + H2O [cytosol] + Phosphatidylglycerol (dihexadecanoyl, n-C16:0) [cytosol] -> ADP [cytosol] + H+ [cytosol] + Phosphatidylglycerol (dihexadecanoyl, n-C16:0) [periplasm] + Phosphate [cytosol]. Phosphatidylglycerol transport via ABC system (n-C16:0, periplasm), encoded by k141_19_106.
- ATP [cytosol] + H2O [cytosol] + Phosphatidylglycerol (dihexadec-9-enoyl, n-C16:1) [cytosol] -> ADP [cytosol] + H+ [cytosol] + Phosphatidylglycerol (dihexadec-9-enoyl, n-C16:1) [periplasm] + Phosphate [cytosol]. Phosphatidylglycerol transport via ABC system (n-C16:1, periplasm), encoded by k141_19_106.
- ATP [cytosol] + H2O [cytosol] + Phosphatidylglycerol (dioctadecanoyl, n-C18:0) [cytosol] -> ADP [cytosol] + H+ [cytosol] + Phosphatidylglycerol (dioctadecanoyl, n-C18:0) [periplasm] + Phosphate [cytosol]. Phosphatidylglycerol transport via ABC system (n-C18:0, periplasm), encoded by k141_19_106.
- ATP [cytosol] + H2O [cytosol] + Phosphatidylglycerol (dioctadec-11-enoyl, n-C18:1) [cytosol] -> ADP [cytosol] + H+ [cytosol] + Phosphatidylglycerol (dioctadec-11-enoyl, n-C18:1) [periplasm] + Phosphate [cytosol]. Phosphatidylglycerol transport via ABC system (n-C18:1, periplasm), encoded by k141_19_106.
- ATP [cytosol] + H2O [cytosol] + Phosphatidylglycerophosphate (didodecanoyl, n-C12:0) [cytosol] -> ADP [cytosol] + H+ [cytosol] + Phosphatidylglycerophosphate (didodecanoyl, n-C12:0) [periplasm] + Phosphate [cytosol]. Phosphatidylglycerophosphate transport via ABC system (n-C12:0, periplasm), encoded by k141_19_106.
- ATP [cytosol] + H2O [cytosol] + Phosphatidylglycerophosphate (ditetradecanoyl, n-C14:0) [cytosol] -> ADP [cytosol] + H+ [cytosol] + Phosphatidylglycerophosphate (ditetradecanoyl, n-C14:0) [periplasm] + Phosphate [cytosol]. Phosphatidylglycerophosphate transport via ABC system (n-C14:0, periplasm), encoded by k141_19_106.
- ATP [cytosol] + H2O [cytosol] + Phosphatidylglycerophosphate (ditetradec-7-enoyl, n-C14:1) [cytosol] -> ADP [cytosol] + H+ [cytosol] + Phosphatidylglycerophosphate (ditetradec-7-enoyl, n-C14:1) [periplasm] + Phosphate [cytosol]. Phosphatidylglycerophosphate transport via ABC system (n-C14:1, periplasm), encoded by k141_19_106.
- ATP [cytosol] + H2O [cytosol] + Phosphatidylglycerophosphate (dihexadecanoyl, n-C16:0) [cytosol] -> ADP [cytosol] + H+ [cytosol] + Phosphatidylglycerophosphate (dihexadecanoyl, n-C16:0) [periplasm] + Phosphate [cytosol]. Phosphatidylglycerophosphate transport via ABC system (n-C16:0, periplasm), encoded by k141_19_106.
- ATP [cytosol] + H2O [cytosol] + Phosphatidylglycerophosphate (dihexadec-9-enoyl, n-C16:1) [cytosol] -> ADP [cytosol] + H+ [cytosol] + Phosphatidylglycerophosphate (dihexadec-9-enoyl, n-C16:1) [periplasm] + Phosphate [cytosol]. Phosphatidylglycerophosphate transport via ABC system (n-C16:1, periplasm), encoded by k141_19_106.
- ATP [cytosol] + H2O [cytosol] + Phosphatidylglycerophosphate (dioctadecanoyl, n-C18:0) [cytosol] -> ADP [cytosol] + H+ [cytosol] + Phosphatidylglycerophosphate (dioctadecanoyl, n-C18:0) [periplasm] + Phosphate [cytosol]. Phosphatidylglycerophosphate transport via ABC system (n-C18:0, periplasm), encoded by k141_19_106.
- ATP [cytosol] + H2O [cytosol] + Phosphatidylglycerophosphate (dioctadec-11-enoyl, n-C18:1) [cytosol] -> ADP [cytosol] + H+ [cytosol] + Phosphatidylglycerophosphate (dioctadec-11-enoyl, n-C18:1) [periplasm] + Phosphate [cytosol]. Phosphatidylglycerophosphate transport via ABC system (n-C18:1, periplasm), encoded by k141_19_106.
- 3 Sodium [periplasm] + Phosphate [periplasm] -> 3 Sodium [cytosol] + Phosphate [cytosol]. Phosphate transport in via three Na+ symporter (periplasm), encoded by k141_42_7.
- H2O [cytosol] + Diphosphate [cytosol] -> H+ [periplasm] + 2 Phosphate [cytosol]. Inorganic diphosphatase (one proton translocation) (periplasm) (EC 3.6.1.1), encoded by k141_78_65.
- H+ [periplasm] + Propionate (n-C3:0) [periplasm] -> H+ [cytosol] + Propionate (n-C3:0) [cytosol]. H+/Propionate symporter (periplasm), no gene assigned.
- H+ [periplasm] + 1-Propanol [periplasm] -> H+ [cytosol] + 1-Propanol [cytosol]. Propanol transport in via proton symport (periplasm), no gene assigned.
- ATP [cytosol] + H2O [cytosol] + L-Prolinylglycine [periplasm] -> ADP [cytosol] + H+ [cytosol] + Phosphate [cytosol] + L-Prolinylglycine [cytosol]. L-Prolinylglycine (Pro-Gly) transport via ABC system (periplasm), no gene assigned.
- ATP [cytosol] + H2O [cytosol] + L-Proline [periplasm] -> ADP [cytosol] + H+ [cytosol] + Phosphate [cytosol] + L-Proline [cytosol]. L-proline transport via ABC system (periplasm), encoded by k141_15_42 or k141_31_6 or k141_31_8 or (k141_15_42 and k141_15_43).
- ATP [cytosol] + H2O [cytosol] + Putrescine [periplasm] -> ADP [cytosol] + H+ [cytosol] + Phosphate [cytosol] + Putrescine [cytosol]. Putrescine transport via ABC system (periplasm) (EC 3.6.3.31), encoded by k141_93_13 or (k141_40_75 and k141_93_15) or (k141_93_13 and k141_93_15) or (k141_40_75 and k141_93_14 and k141_93_15) or (k141_93_13 and k141_93_14 and k141_93_15).
- H+ [periplasm] + Putrescine [periplasm] -> H+ [cytosol] + Putrescine [cytosol]. Putrescine transport in via proton symport, encoded by k141_72_180.
- H+ [periplasm] + Pyruvate [periplasm] -> H+ [cytosol] + Pyruvate [cytosol]. Pyruvate reversible transport via proton symport (periplasm), no gene assigned.
- P-methyltoluene [periplasm] -> P-methyltoluene [cytosol]. P methyltoluene passive diffusion, no gene assigned.
- 3 Hydroxypentanoic acid [periplasm] <-> 3 Hydroxypentanoic acid [cytosol]. R 3 Hydroxy acid transport diffusion C50   periplasm, no gene assigned.
- 3 hydroxyheptanoic acid [periplasm] <-> 3 hydroxyheptanoic acid [cytosol]. R 3 Hydroxy acid transport diffusion C70   periplasm, no gene assigned.
- 3 Hydroxy 5 phenylpentanoic acic [periplasm] <-> 3 Hydroxy 5 phenylpentanoic acic [cytosol]. R 3 Hydroxyphenyl acid transport diffusion C50   periplasm, no gene assigned.
- 3 Hydroxy 6 phenylhexanoic acid [periplasm] <-> 3 Hydroxy 6 phenylhexanoic acid [cytosol]. R 3 Hydroxyphenyl acid transport diffusion C60   periplasm, no gene assigned.
- 3 Hydroxy 7 phenylheptanoic acid [periplasm] <-> 3 Hydroxy 7 phenylheptanoic acid [cytosol]. R 3 Hydroxyphenyl acid transport diffusion C70   periplasm, no gene assigned.
- 3 Hydroxy 8 phenyloctanoic acid [periplasm] <-> 3 Hydroxy 8 phenyloctanoic acid [cytosol]. R 3 Hydroxyphenyl acid transport diffusion C80   periplasm, no gene assigned.
- ATP [cytosol] + H2O [cytosol] + D-Ribose [periplasm] -> ADP [cytosol] + H+ [cytosol] + Phosphate [cytosol] + D-Ribose [cytosol]. D-ribose transport via ABC system (periplasm) (EC 3.6.3.17), encoded by k141_15_102 or k141_31_78 or k141_57_50 or (k141_15_102 and k141_31_78).
- H+ [periplasm] + L-Rhamnose [periplasm] -> H+ [cytosol] + L-Rhamnose [cytosol]. L-rhamnose transport via proton symport (periplasm), encoded by k141_130_49.
- ATP [cytosol] + H2O [cytosol] + Salmochelin-S4 [cytosol] -> ADP [cytosol] + H+ [cytosol] + Phosphate [cytosol] + Salmochelin-S4 [periplasm]. Salmochelin S4 transport via ABC system periplasm, encoded by k141_19_106.
- ATP [cytosol] + H2O [cytosol] + Sulfite [periplasm] -> ADP [cytosol] + H+ [cytosol] + Phosphate [cytosol] + Sulfite [cytosol]. Sulfite transport via ABC system (periplasm), encoded by k141_27_28 or (k141_31_6 and k141_93_15).
- Sodium [periplasm] + Sulfate [periplasm] -> Sodium [cytosol] + Sulfate [cytosol]. Sulfate transport via sodium symport, encoded by k141_31_26.
- ATP [cytosol] + H2O [cytosol] + Spermidine [periplasm] -> ADP [cytosol] + H+ [cytosol] + Phosphate [cytosol] + Spermidine [cytosol]. Spermidine transport via ABC system (periplasm) (EC 3.6.3.31), encoded by k141_93_13 or (k141_93_13 and k141_93_15) or (k141_93_13 and k141_93_14 and k141_93_15).
- Phosphoenolpyruvate [cytosol] + Sucrose [periplasm] -> Pyruvate [cytosol] + Sucrose 6-phosphate [cytosol]. Sucrose transport via PEP:Pyr  (periplasm), encoded by k141_134_54.
- 3 H+ [periplasm] + D-tartrate [periplasm] -> 3 H+ [cytosol] + D-tartrate [cytosol]. D-tartrate transport via proton symport (3 H) (periplasm), encoded by k141_66_61.
- ATP [cytosol] + H2O [cytosol] + Taurine [periplasm] -> ADP [cytosol] + H+ [cytosol] + Phosphate [cytosol] + Taurine [cytosol]. Taurine transport via ABC system (periplasm) (EC 3.6.3.36), encoded by k141_128_5.
- H+ [periplasm] + Thymidine [periplasm] -> H+ [cytosol] + Thymidine [cytosol]. Thymidine transport in via proton symport (periplasm), encoded by k141_128_22.
- ATP [cytosol] + H2O [cytosol] + L-Threonine [periplasm] -> ADP [cytosol] + H+ [cytosol] + Phosphate [cytosol] + L-Threonine [cytosol]. L-threonine transport via ABC system (periplasm), encoded by k141_31_8 or (k141_15_102 and k141_31_8).
- 2 4 6 Trinitrotoluene [periplasm] -> 2 4 6 Trinitrotoluene [cytosol]. Trinitrotoluene transport via diffusion  periplasm to cytosol  irreversible, no gene assigned.
- Toluene [periplasm] -> Toluene [cytosol]. Toluene transport via diffusion, no gene assigned.
- Phosphoenolpyruvate [cytosol] + Trehalose [periplasm] -> Pyruvate [cytosol] + Alpha,alpha'-Trehalose 6-phosphate [cytosol]. Trehalose transport via PEP:Pyr PTS (periplasm) (EC 2.7.1.69), encoded by k141_134_54.
- H+ [periplasm] + Tetracycline [periplasm] -> H+ [cytosol] + Tetracycline [cytosol]. Tetracycline transport, no gene assigned.
- H+ [periplasm] + Urate [periplasm] -> H+ [cytosol] + Urate [cytosol]. Uric acid transporter, encoded by k141_138_69.
- H+ [periplasm] + Uridine [periplasm] -> H+ [cytosol] + Uridine [cytosol]. Uridine transport in via proton symport (periplasm), encoded by k141_128_22.
- ATP [cytosol] + H2O [cytosol] + L-Valine [periplasm] -> ADP [cytosol] + H+ [cytosol] + Phosphate [cytosol] + L-Valine [cytosol]. L-valine transport via ABC system (periplasm), encoded by k141_0_19 or k141_31_6 or k141_31_8 or (k141_15_102 and k141_31_8) or (k141_31_8 and k141_99_134).
- H+ [periplasm] + Xanthine [periplasm] -> H+ [cytosol] + Xanthine [cytosol]. Xanthine transport in via proton symport (periplasm), encoded by k141_138_69.
- H+ [periplasm] + Xanthosine [periplasm] -> H+ [cytosol] + Xanthosine [cytosol]. Xanthosine transport via proton symport (periplasm), encoded by k141_128_22.
- ATP [cytosol] + H2O [cytosol] + D-Xylose [periplasm] -> ADP [cytosol] + H+ [cytosol] + Phosphate [cytosol] + D-Xylose [cytosol]. D-xylose transport via ABC system (periplasm), encoded by k141_66_57.
- H+ [periplasm] + D-Xylose [periplasm] -> H+ [cytosol] + D-Xylose [cytosol]. D-xylose transport in via proton symport (periplasm), encoded by k141_10_47 or k141_11_11.
- ATP [cytosol] + H2O [cytosol] + (2R,4S)-2-methyl-2,3,3,4-tetrahydroxytetrahydrofuran [periplasm] -> ADP [cytosol] + H+ [cytosol] + (2R,4S)-2-methyl-2,3,3,4-tetrahydroxytetrahydrofuran [cytosol] + Phosphate [cytosol]. Autoinducer-2 ABC transporter, encoded by k141_15_102.
- (2R,4S)-2-methyl-2,3,3,4-tetrahydroxytetrahydrofuran [cytosol] -> (2R,4S)-2-methyl-2,3,3,4-tetrahydroxytetrahydrofuran [periplasm]. Quorum signal AI-2 exporter, no gene assigned.
- 1,5-Diaminopentane [cytosol] + H+ [periplasm] + L-Lysine [periplasm] -> 1,5-Diaminopentane [periplasm] + H+ [cytosol] + L-Lysine [cytosol]. Lysine/Cadaverine antiporter (periplasm), no gene assigned.
- H+ [periplasm] + L-Lysine [cytosol] -> H+ [cytosol] + L-Lysine [periplasm]. L-lysine transport out via proton antiport (cytoplasm to periplasm), encoded by k141_37_96.
- ATP [cytosol] + H2O [cytosol] + L-Lysine [periplasm] -> ADP [cytosol] + H+ [cytosol] + L-Lysine [cytosol] + Phosphate [cytosol]. L-lysine transport via ABC system (periplasm) (EC 3.6.3.21), encoded by k141_107_22 or k141_128_26 or k141_40_75 or k141_99_12.
- Cadmium [cytosol] + H+ [periplasm] + Potassium [periplasm] -> Cadmium [periplasm] + H+ [cytosol] + Potassium [cytosol]. Cadmium (Cd+2) transport out via proton antiport (periplasm), encoded by k141_0_23 or (k141_0_22 and k141_0_23) or (k141_0_23 and k141_19_88) or (k141_0_22 and k141_0_23 and k141_19_88).
- Potassium [cytosol] + Ammonium [periplasm] -> Potassium [periplasm] + Ammonium [cytosol]. Ammonium transport out via K+ antiport (periplasm), encoded by k141_99_166.
- Co2+ [cytosol] + H+ [periplasm] + Potassium [periplasm] -> Co2+ [periplasm] + H+ [cytosol] + Potassium [cytosol]. Cobalt transport out via proton antiporter (periplasm), encoded by k141_0_23 or (k141_0_22 and k141_0_23) or (k141_0_23 and k141_19_88) or (k141_0_22 and k141_0_23 and k141_19_88).
- Fe2+ [cytosol] + H+ [periplasm] + Potassium [periplasm] -> Fe2+ [periplasm] + H+ [cytosol] + Potassium [cytosol]. Iron(II) transport out via antiport (periplasm), encoded by k141_0_23 or (k141_0_22 and k141_0_23) or (k141_0_23 and k141_19_88) or (k141_0_22 and k141_0_23 and k141_19_88).
- Fe2+ [periplasm] + GTP [cytosol] + H2O [cytosol] -> Fe2+ [cytosol] + GDP [cytosol] + H+ [cytosol] + Phosphate [cytosol]. Iron (II) transport via ABC system (GTP) (periplasm), encoded by k141_116_69.
- ATP [cytosol] + H2O [cytosol] + Potassium [periplasm] -> ADP [cytosol] + H+ [periplasm] + Potassium [cytosol] + Phosphate [cytosol]. H+/K+ gastric/non-gastric P-ATPase and ABC ATPase (periplasm) (EC 3.6.3.10, 3.6.3.12), encoded by k141_15_38 and k141_15_39.
- H+ [periplasm] + Potassium [periplasm] + Nickel [cytosol] -> H+ [cytosol] + Potassium [cytosol] + Nickel [periplasm]. Nickel transport out via antiport (periplasm), encoded by k141_0_23 or (k141_0_22 and k141_0_23) or (k141_0_23 and k141_19_88) or (k141_0_22 and k141_0_23 and k141_19_88).
- H+ [periplasm] + Potassium [periplasm] + Zinc [cytosol] -> H+ [cytosol] + Potassium [cytosol] + Zinc [periplasm]. Zinc transport out via antiport (periplasm), encoded by k141_0_23 or (k141_0_22 and k141_0_23) or (k141_0_23 and k141_19_88) or (k141_0_22 and k141_0_23 and k141_19_88).
- ATP [cytosol] + D-Carnitine [periplasm] + H2O [cytosol] -> ADP [cytosol] + D-Carnitine [cytosol] + H+ [cytosol] + Phosphate [cytosol]. D-carnitine transport via ABC system (periplasm), encoded by k141_15_42 and k141_15_43.
- D-Carnitine [cytosol] + L-Carnitine [periplasm] -> D-Carnitine [periplasm] + L-Carnitine [cytosol]. L-carnitine/D-carnitine antiporter (periplasm), no gene assigned.
- ATP [cytosol] + Chromate [periplasm] + H2O [cytosol] -> ADP [cytosol] + Chromate [cytosol] + H+ [cytosol] + Phosphate [cytosol]. Chromate transport via ABC system (periplasm), encoded by k141_27_28 or (k141_31_6 and k141_93_15).
- Chromate [cytosol] + H+ [periplasm] -> Chromate [periplasm] + H+ [cytosol]. Chromate transport out via proton antiport (cytoplasm to periplasm), encoded by k141_108_74.
- ATP [cytosol] + L-Cysteine [cytosol] + H2O [cytosol] -> ADP [cytosol] + L-Cysteine [periplasm] + H+ [cytosol] + Phosphate [cytosol]. L-cysteine export via ABC system (cytoplasm to periplasm) (EC 3.6.3.21), encoded by k141_119_7 or (k141_119_7 and k141_19_106) or (k141_119_7 and k141_55_22).
- ATP [cytosol] + L-Cysteine [periplasm] + H2O [cytosol] -> ADP [cytosol] + L-Cysteine [cytosol] + H+ [cytosol] + Phosphate [cytosol]. L-cysteine uptake via ABC system (periplasm) (EC 3.6.3.21), encoded by k141_27_28 or k141_31_6.
- D Arabinose [periplasm] + H+ [periplasm] -> D Arabinose [cytosol] + H+ [cytosol]. D-arabinose transport via proton symport (periplasm), encoded by k141_10_47.
- D Arabinose [cytosol] + H+ [periplasm] -> D Arabinose [periplasm] + H+ [cytosol]. D-arabinose transport via proton antiport (periplasm), no gene assigned.
- ATP [cytosol] + Glycine betaine [periplasm] + H2O [cytosol] -> ADP [cytosol] + Glycine betaine [cytosol] + H+ [cytosol] + Phosphate [cytosol]. Glycine betaine transport via ABC system (periplasm), encoded by k141_15_42 or (k141_15_42 and k141_15_43) or (k141_15_42 and k141_15_43 and k141_15_44).
- Glycine betaine [cytosol] + H+ [periplasm] -> Glycine betaine [periplasm] + H+ [cytosol]. Glycine betaine transport via proton antiport (periplasm), no gene assigned.
- Glycine [periplasm] + Sodium [periplasm] -> Glycine [cytosol] + Sodium [cytosol]. Glycine transport in via sodium symport (periplasm), encoded by k141_0_71.
- Glycine [cytosol] <-> Glycine [periplasm]. Glycine transport via facillitated diffusion, no gene assigned.
- Manganese [cytosol] -> Manganese [periplasm]. Manganese transport in via permease (no H+), encoded by k141_137_100.
- H+ [periplasm] + Manganese [periplasm] -> H+ [cytosol] + Manganese [cytosol]. Manganese (Mn+2) transport in via proton symport (periplasm), encoded by k141_19_72 or k141_66_16.
- ATP [cytosol] + H2O [cytosol] + Protoheme [periplasm] -> ADP [cytosol] + H+ [cytosol] + Protoheme [cytosol] + Phosphate [cytosol]. Protoheme transport via ABC system  periplasm to cytosol, encoded by k141_66_22 and k141_97_6.
- ATP [cytosol] + H2O [cytosol] + Protoheme [cytosol] -> ADP [cytosol] + H+ [cytosol] + Protoheme [periplasm] + Phosphate [cytosol]. Protoheme transport via ABC system (periplasm) (EC 3.6.3.41), encoded by k141_19_15 or k141_57_4.
- H+ [periplasm] + Uracil [periplasm] -> H+ [cytosol] + Uracil [cytosol]. Uracil transport in via proton symport (periplasm), encoded by k141_138_69.
- Uracil [cytosol] -> Uracil [periplasm]. Uracil export via facillitated diffusion (periplasm), no gene assigned.